Path2Models BMID000000140305: Butirosin and neomycin biosynthesis
Organism: Prochlorococcus marinus (strain MIT 9312)
1 reaction and 1 gene.
The model assigns no subsystems; reactions are grouped by the KEGG pathway of their KEGG reaction, so a group may be only a fragment of its pathway. Arrows are two-way because the pipeline did not curate directions.

- H(+) + beta-D-glucose 6-phosphate(2-) + ADP ⇌ ATP + D-glucopyranose in the intracellular. ATP:D-glucose 6-phosphotransferase (EC 2.7.1.1, 2.7.1.2), encoded by PMT9312_0596.